One subsystem of SRR9275076.asm1 (Gibbons-Lab/2021_microbiome_course_data), a genome-scale metabolic model of an organism or community that the file does not name: 13 reactions and 12 genes.
The model file names no subsystems; reactions are grouped by the subsystem or pathway that their identifiers have in BiGG, VMH, KEGG or MetaCyc, so a group may be only a fragment of its pathway.

reaction | equation | compartment | EC | gene rule | PMID
Folate reductase | Folate + NADPH + H+ → 7,8-Dihydrofolate + NADP+ | cytosol | 1.5.1.3 | k141_37_422 | -
Formate-tetrahydrofolate ligase | ATP + Formate + 5,6,7,8-Tetrahydrofolate → 10-Formyltetrahydrofolate + ADP + Phosphate | cytosol | 6.3.4.3 | k141_22_19 or k141_37_203 | -
Methenyltetrahydrofolate cyclohydrolase | H2O + 5,10-Methenyltetrahydrofolate ⇌ 10-Formyltetrahydrofolate + H+ | cytosol | 1.5.1.15, 3.5.4.9 | k141_22_19 or k141_37_203 | -
Glycine Cleavage System | Glycine + NAD+ + 5,6,7,8-Tetrahydrofolate → CO2 + 5,10-Methylenetetrahydrofolate + NADH + Ammonium | cytosol | 1.4.4.2, 1.8.1.4, 2.1.2.10 | k141_4_18 or (k141_25_220 and k141_4_18) | -
Methylenetetrahydrofolate dehydrogenase (NADP) | 5,10-Methylenetetrahydrofolate + NADP+ ⇌ 5,10-Methenyltetrahydrofolate + NADPH | cytosol | 1.5.1.5 | k141_22_19 or k141_37_203 | -
Methenyltetrahydrofolate cyclohydrolase | H2O + 5,10-Methenyltetrahydrofolate → 10-Formyltetrahydrofolate + H+ | cytosol | 1.5.1.15, 3.5.4.9 | k141_22_19 | -
Tetrahydrofolate aminomethyltransferase | H2O + 5,10-Methenyltetrahydrofolate → 5-Formyltetrahydrofolate + H+ | cytosol | 2.1.2.10 | k141_25_168 | -
5 formethyltetrahydrofolate cyclo ligase | 5-Formyltetrahydrofolate + ATP → ADP + 5,10-Methenyltetrahydrofolate + Phosphate | cytosol | 6.3.3.2 | k141_37_325 | -
Methylenetetrahydrofolate dehydrogenase  NAD | 5,10-Methylenetetrahydrofolate + NAD+ → 5,10-Methenyltetrahydrofolate + NADH | cytosol | 1.5.1.15 | k141_22_19 | -
5,10-methylenetetrahydrofolate reductase (NADH) | 2 H+ + 5,10-Methylenetetrahydrofolate + NADH → 5-Methyltetrahydrofolate + NAD+ | cytosol | 1.5.1.20 | k141_22_108 | -
5 10 methylenetetrahydrofolatereductase  NADPH | 2 H+ + 5,10-Methylenetetrahydrofolate + NADPH → 5-Methyltetrahydrofolate + NADP+ | cytosol | 1.5.1.20 | k141_22_108 or k141_27_11 | -
2-amino-4-hydroxy-6-hydroxymethyldihydropteridine diphosphokinase | 2 Amino 4 hydroxy 6 hydroxymethyl 7 8 dihydropteridine + ATP → 2 Amino 4 hydroxy 6 hydroxymethyl 7 8 dihydropteridine diphosphate + AMP + H+ | cytosol | - | k141_37_433 or k141_37_435 | -
Dihydropteroate synthase | 2 Amino 4 hydroxy 6 hydroxymethyl 7 8 dihydropteridine diphosphate + 4-Aminobenzoate → Dihydropteroate + Diphosphate | cytosol | 2.5.1.15 | k141_37_434 | -

Genes: k141_37_434, k141_37_422, k141_37_325, k141_22_19, k141_37_203, k141_4_18, k141_25_220, k141_37_433, k141_37_435, k141_22_108, k141_27_11, k141_25_168

Subsystem: Folate Metabolism